AGORA 1.03 Alistipes putredinis DSM 17216: Alanine and aspartate metabolism
Organism: Alistipes putredinis DSM 17216
6 reactions and 8 genes.

1. Alanine dehydrogenase (EC 1.4.1.1)
   L-alanine + H2O + NAD+ <-> H+ + NADH + Ammonium + pyruvate  (cytosol)
   Genes: g.1522.peg.573

2. Alanine Racemase, EC 5.1.1.1
   L-alanine <-> D-alanine  (cytosol)
   Genes: g.1522.peg.1770

3. D-alanine--D-alanine ligase (EC 6.3.2.4)
   2 D-alanine + ATP -> ADP + D-Alanyl-D-alanine + H+ + phosphate  (cytosol)
   Genes: g.1522.peg.483

4. L-Asparagine Amidohydrolase / Cyanoamino Acid Metabolism / Nitrogen Metabolism Ec:3.5.1.1 Ec:3.5.1.38
   L-asparagine + H2O -> L-aspartate(1-) + Ammonium  (cytosol)
   Genes: g.1522.peg.1763

5. L-aspartase, EC 4.3.1.1
   L-aspartate(1-) -> Fumarate + Ammonium  (cytosol)
   Genes: g.1522.peg.419 or g.1522.peg.2167

6. Aspartate Transaminase, EC 2.6.1.1
   2-Oxoglutarate + L-aspartate(1-) <-> L-glutamate(1-) + Oxaloacetate  (cytosol)
   Genes: g.1522.peg.512 or g.1522.peg.1521

Genes: g.1522.peg.483, g.1522.peg.573, g.1522.peg.1770, g.1522.peg.419, g.1522.peg.2167, g.1522.peg.512, g.1522.peg.1521, g.1522.peg.1763